One subsystem of AGORA2 Klebsiella pneumoniae subsp rhinoscleris ATCC 13884, a genome-scale metabolic model of Klebsiella pneumoniae subsp rhinoscleris ATCC 13884, version 2.01: 13 reactions and 13 genes.
Reactions are grouped by the subsystem they have in other AGORA2 strains.

1. ATP:Pantothenate 4-Phosphotransferase, EC 2.7.1.33
   ATP + pantetheine ⇌ ADP + H+ + Pantetheine 4-phosphate  (cytoplasm)
   Genes: 667127.3.5030_7.peg

2. Phosphopantetheine Adenylyltransferase (Ec 2.7.7.3)
   ATP + H+ + Pantetheine 4-phosphate → Dephospho-CoA + Diphosphate  (cytoplasm)
   Genes: 667127.3.3185_15.peg

3. Dephospho Coenzyme A Kinase, EC 2.7.1.24
   ATP + Dephospho-CoA → ADP + CoA + H+  (cytoplasm)
   Genes: 667127.3.4628_12.peg

4. 2 dehydropantoate formaldehyde lyase 3 methyl 2 oxobutanoate forming
   2-Dehydropantoate ⇌ 3-methyl-2-oxobutanoate + formaldehyde  (cytoplasm)
   Genes: BN1223_RS26600

5. 3-methyl-2-oxobutanoate hydroxymethyltransferase, EC 2.1.2.11
   3-methyl-2-oxobutanoate + H2O + 5,10-Methylenetetrahydrofolate → 2-Dehydropantoate + 5,6,7,8-Tetrahydrofolate  (cytoplasm)
   Genes: 667127.3.4589.peg

6. 2-dehydropantoate 2-reductase, EC 1.1.1.169
   2-Dehydropantoate + H+ + NADPH → NADP+ + (R)-Pantoate  (cytoplasm)
   Genes: 667127.3.2643.peg or 667127.3.586.peg or 667127.3.587.peg

7. pantothenate synthase, EC 6.3.2.1
   beta-alanine + ATP + (R)-Pantoate → AMP + H+ + (R)-Pantothenate + Diphosphate  (cytoplasm)
   Genes: 667127.3.4590.peg

8. Pantothenate Kinase, EC 2.7.1.33
   ATP + (R)-Pantothenate → D-4-Phosphopantothenate + ADP + H+  (cytoplasm)
   Genes: 667127.3.5030_7.peg

9. Phosphopantothenate-Cysteine Ligase, EC 6.3.2.-, 6.3.2.5
   D-4-Phosphopantothenate + ATP + L-cysteine → N-((R)-4-Phosphopantothenoyl)-L-cysteine + AMP + H+ + Diphosphate  (cytoplasm)
   Genes: BN1223_RS14240

10. Phosphopantothenoylcysteine Decarboxylase, EC 4.1.1.36
   N-((R)-4-Phosphopantothenoyl)-L-cysteine + H+ → CO2 + Pantetheine 4-phosphate  (cytoplasm)
   Genes: 667127.3.3190.peg

11. (R)-4-Phosphopantothenate:L-Cysteine Ligase Ec:6.3.2.5
   D-4-Phosphopantothenate + CTP + L-cysteine → N-((R)-4-Phosphopantothenoyl)-L-cysteine + CMP + H+ + Diphosphate  (cytoplasm)
   Genes: 667127.3.3190.peg

12. acyl-carrier protein synthase, EC 2.7.8.7
   apoprotein + CoA → acyl carrier protein + H+ + adenosine 3,5-bismonophosphate(4-)  (cytoplasm)
   Genes: BN1223_RS11345

13. [acyl-carrier-protein] phosphodiesterase, EC 3.1.4.14
   acyl carrier protein + H2O → apoprotein + H+ + Pantetheine 4-phosphate  (cytoplasm)
   Genes: BN1223_RS08185

Subsystem: CoA synthesis